One subsystem of blankName (bioengtaltech/eciYali5-GEM), a genome-scale metabolic model of Yarrowia lipolytica CLIB122: 30 reactions and 23 genes.

1. Aminoacetone:oxygen oxidoreductase(deaminating)(flavin-containing)
   oxygen + aminoacetone + H2O -> hydrogen peroxide + methylglyoxal + ammonium  (cytoplasm)

2. aspartate kinase
   ATP + L-aspartate -> ADP + 4-phospho-L-aspartate  (cytoplasm)
   Genes: YALI0D11704g

3. aspartate-semialdehyde dehydrogenase
   H+_p+1 + 4-phospho-L-aspartate + NADPH -> L-aspartate 4-semialdehyde + phosphate + NADP(+)  (cytoplasm)
   Genes: YALI0D13596g

4. homoserine dehydrogenase (NADP)
   H+_p+1 + L-aspartate 4-semialdehyde + NADPH -> NADP(+) + L-homoserine  (cytoplasm)
   Genes: YALI0D01089g

5. L-allo-threonine dehydrogenase
   NADP(+) + L-allothreonine <-> H+_p+1 + NADPH + L-2-amino-3-oxobutanoate  (cytoplasm)
   Genes: YALI0C07414g

6. glycine C-acetyltransferase
   L-2-amino-3-oxobutanoate + CoA -> L-glycine + acetyl-CoA  (cytoplasm)

7. glycine hydroxymethyltransferase
   L-serine + THF <-> 5,10-methylenetetrahydrofolate + L-glycine + H2O  (cytoplasm)
   Genes: YALI0D22484g or YALI0E16346g

8. L-Serine:glyoxylate aminotransferase
   glyoxylate + L-serine <-> hydroxypyruvate + L-glycine  (cytoplasm)
   Genes: YALI0E16643g

9. L-Serine:pyruvate aminotransferase
   pyruvate + L-serine <-> L-alanine + hydroxypyruvate  (cytoplasm)
   Genes: YALI0E16643g

10. L-serine dehydrogenase
   NADP(+) + L-serine -> H+_p+1 + NADPH + L-alpha-formylglycine  (cytoplasm)
   Genes: YALI0C07414g

11. homoserine kinase
   ATP + L-homoserine -> H+_p+1 + ADP + O-phospho-L-homoserine  (cytoplasm)
   Genes: YALI0F13453g

12. threonine synthase
   H2O + O-phospho-L-homoserine -> phosphate + L-threonine  (cytoplasm)
   Genes: YALI0F23221g

13. threonine aldolase
   L-threonine -> acetaldehyde + L-glycine  (cytoplasm)
   Genes: YALI0A21417g

14. L-threonine deaminase
   L-threonine -> ammonium + 2-oxobutanoate  (cytoplasm)
   Genes: YALI0E10307g

15. glycine hydroxymethyltransferase
   THF + L-serine -> 5,10-methylenetetrahydrofolate + L-glycine + H2O  (mitochondrion)
   Genes: YALI0D22484g or YALI0E16346g

16. glycine-cleavage complex (lipoamide)
   L-glycine + H+_p+1 + lipoamide -> CO2 + S(8)-aminomethyldihydrolipoamide  (mitochondrion)
   Genes: YALI0E00242g and YALI0F02849g and YALI0D20768g and YALI0A09856g

17. glycine-cleavage system (lipoamide)
   THF + S(8)-aminomethyldihydrolipoamide -> 5,10-methylenetetrahydrofolate + ammonium + dihydrolipoamide  (mitochondrion)
   Genes: YALI0E00242g and YALI0F02849g and YALI0D20768g and YALI0A09856g

18. glycine-cleavage complex (lipoamide)
   NAD + dihydrolipoamide -> H+_p+1 + NADH + lipoamide  (mitochondrion)
   Genes: YALI0E00242g and YALI0F02849g and YALI0D20768g and YALI0A09856g

19. glycine-cleavage complex (lipoylprotein)
   L-glycine + H+_p+1 + lipoylprotein_C12H18N2O4S2R2(C2H2NOR)n -> CO2 + S(8)-aminomethyldihydrolipoylprotein  (mitochondrion)
   Genes: YALI0A09856g

20. glycine-cleavage complex (lipoylprotein)
   THF + H+_p+1 + S(8)-aminomethyldihydrolipoylprotein -> 5,10-methylenetetrahydrofolate + ammonium + dihydrolipoylprotein  (mitochondrion)
   Genes: YALI0F02849g

21. glycine-cleavage complex (lipoylprotein)
   NAD + dihydrolipoylprotein -> H+_p+1 + NADH + lipoylprotein_C12H18N2O4S2R2(C2H2NOR)n  (mitochondrion)
   Genes: YALI0D20768g

22. L-allo-threonine aldolase
   L-allothreonine -> acetaldehyde + L-glycine  (cytoplasm)
   Genes: YALI0A21417g

23. L-threonine deaminase
   L-threonine -> 2-oxobutanoate + ammonium  (mitochondrion)
   Genes: YALI0D02497g

24. phosphoglycerate dehydrogenase
   NAD + 3-phosphoglycerate -> H+_p+1 + NADH + 3-phospho-hydroxypyruvate  (cytoplasm)
   Genes: YALI0F09966g

25. phosphoserine transaminase
   L-glutamate + 3-phospho-hydroxypyruvate -> 2-oxoglutarate + 3-phospho-serine  (cytoplasm)
   Genes: YALI0F06468g

26. phosphoserine phosphatase (L-serine)
   H2O + 3-phospho-serine -> phosphate + L-serine  (cytoplasm)
   Genes: YALI0B20438g

27. cystathionine beta-synthase
   L-homocysteine + L-serine -> H2O + L-cystathionine  (cytoplasm)
   Genes: YALI0E09108g

28. cystathionine g-lyase
   H2O + L-cystathionine -> ammonium + 2-oxobutanoate + L-cysteine  (cytoplasm)
   Genes: YALI0D00605g or YALI0F05874g

29. L-serine deaminase
   L-serine -> pyruvate + ammonium  (cytoplasm)
   Genes: YALI0E10307g

30. serine racemase
   L-serine <-> D-serine  (cytoplasm)
   Genes: YALI0B19360g

Subsystem: Glycine, serine and threonine metabolism